Histidine metabolism in Bifidobacterium bifidum ATCC 29521
Subsystem of AGORA2 Bifidobacterium bifidum ATCC 29521, a genome-scale metabolic model of Bifidobacterium bifidum ATCC 29521, version 2.01. It holds 11 reactions and 11 genes.

- ATP + 5-Phospho-alpha-D-ribose 1-diphosphate => Diphosphate + 1-(5-Phosphoribosyl)-ATP in the cytosol. ATP phosphoribosyltransferase (EC 2.4.2.17), encoded by hisG [BBBF_RS04895].
- Water + 1-(5-Phosphoribosyl)-ATP => proton + Diphosphate + 1-(5-Phosphoribosyl)-AMP in the cytosol. phosphoribosyl-ATP pyrophosphatase (EC 3.6.1.31), encoded by hisI [BBBF_RS05230] and BBBF_RS04900.
- Water + 1-(5-Phosphoribosyl)-AMP => 1-(5-Phosphoribosyl)-5-[(5-phosphoribosylamino)methylideneamino]imidazole-4-carboxamide in the cytosol. phosphoribosyl-AMP cyclohydrolase (EC 3.5.4.19), encoded by hisI [BBBF_RS05230] and BBBF_RS04900.
- 1-(5-Phosphoribosyl)-5-[(5-phosphoribosylamino)methylideneamino]imidazole-4-carboxamide <=> 5-[(5-phospho-1-deoxyribulos-1-ylamino)methylideneamino]-1-(5-phosphoribosyl)imidazole-4-carboxamide in the cytosol. 1-(5-phosphoribosyl)-5-[(5-phosphoribosylamino)methylideneamino)imidazole-4-carboxamide isomerase (EC 5.3.1.16), encoded by priA [BBBF_RS02635].
- L-glutamine + 5-[(5-phospho-1-deoxyribulos-1-ylamino)methylideneamino]-1-(5-phosphoribosyl)imidazole-4-carboxamide => 5-Amino-1-(5-Phospho-D-ribosyl)imidazole-4-carboxamide + D-erythro-1-(Imidazol-4-yl)glycerol 3-phosphate + L-glutamate + proton in the cytosol. Imidazole-glycerol-3-phosphate synthase (EC 2.4.2.-), encoded by hisH [BBBF_RS02630] and hisF [BBBF_RS05235].
- D-erythro-1-(Imidazol-4-yl)glycerol 3-phosphate => Water + 3-(Imidazol-4-yl)-2-oxopropyl phosphate in the cytosol. imidazoleglycerol-phosphate dehydratase (EC 4.2.1.19), encoded by hisB [BBBF_RS02620].
- 2-Oxoglutarate + L-Histidinol phosphate <=> L-glutamate + 3-(Imidazol-4-yl)-2-oxopropyl phosphate in the cytosol. Histidinol-phosphate aminotransferase (EC 2.6.1.9), encoded by unknown gene and BBBF_RS02615.
- L-Histidinol + Nicotinamide adenine dinucleotide <=> proton + L-Histidinal + Nicotinamide adenine dinucleotide - reduced in the cytosol. L-histidinol:NAD+ oxidoreductase, encoded by hisD [BBBF_RS02610].
- Water + L-Histidinal + Nicotinamide adenine dinucleotide => 2 proton + L-histidine + Nicotinamide adenine dinucleotide - reduced in the cytosol. L-histidinal:NAD+ oxidoreductase, encoded by hisD [BBBF_RS02610].
- Water + imidazole-4-acetaldehyde + Nicotinamide adenine dinucleotide => 2 proton + imidazol-4-ylacetate + Nicotinamide adenine dinucleotide - reduced in the cytosol. Imidazole Acetaldeyde Dehydrogenase (EC 1.2.1.3), encoded by BBBF_RS06795.
- Water + Indole-3-acetamide => indole-3-acetate + Ammonium in the cytosol. iad[c] amidohydrolase (EC 3.5.1.4), encoded by BBBF_RS04255.